Ubiquinone and other terpenoid-quinone biosynthesis in Helicobacter pylori SouthAfrica20
Subsystem of 1352356.3 (emmamglass/PATHGENN), a genome-scale metabolic model of Helicobacter pylori SouthAfrica20. It holds 19 reactions and 13 genes.
The model file names no subsystems; reactions are grouped by the subsystem or pathway that their identifiers have in BiGG, VMH, KEGG or MetaCyc, so a group may be only a fragment of its pathway.
The model names genes by KEGG entries, such as hpys:HPSA20_0685. These are probably homologs, not this organism's own genes.

reaction | equation | compartment | EC | gene rule | PMID
R08588 | Dehypoxanthine futalosine => Cyclic de-hypoxanthine futalosine + 2 H+ | cytosol | 1.21.-.- | hpys:HPSA20_0685 or saf:SULAZ_1656 | -
R08774 | 2-Polyprenyl-6-methoxy-1,4-benzoquinone + S-Adenosyl-L-methionine <=> 2-Polyprenyl-3-methyl-6-methoxy-1,4-benzoquinone + S-Adenosyl-homocysteine + H+ | cytosol | 2.1.1.201 | smue:SMTETUND_229 or hpys:HPSA20_1547 | -
S-Adenosyl-L-Methione:Demethylmenaquinone Methyltransferase | 2dmmq7 + S-Adenosyl-L-methionine <=> mql7 + S-Adenosyl-homocysteine + H+ | cytosol | 2.1.1.163 | smue:SMTETUND_229 or hpys:HPSA20_1547 | -
S-adenosyl-L-methione:demethylmenaquinol methyltransferase | Demethylmenaquinol + S-Adenosyl-L-methionine <=> Menaquinol + S-Adenosyl-homocysteine + H+ | cytosol | 2.1.1.163 | smue:SMTETUND_229 or hpys:HPSA20_1547 | -
R05614 | 2-Octaprenyl-3-methyl-5-hydroxy-6-methoxy-1,4-benzoquinone + S-Adenosyl-L-methionine <=> Ubiquinone-8 + S-Adenosyl-homocysteine + 3 H+ | cytosol | 2.1.1.64 | bmar:HF888_06460 | -
S-Adenosyl-L-Methionine:3-(All-Trans-Octaprenyl)Benzene-1,2-Diol 2-O-Methyltransferase | 2-Octaprenyl-6-hydroxyphenol + S-Adenosyl-L-methionine <=> 2-Octaprenyl-6-methoxyphenol + S-Adenosyl-homocysteine + H+ | cytosol | 2.1.1.222 | bmar:HF888_06460 | -
S-Adenosyl-L-Methionine:3-Polyprenylcatechol 1-O-Methyltransferase; | 3-Polyprenylcatechol + S-Adenosyl-L-methionine <=> 2-Polyprenyl-6-methoxyphenol + S-Adenosyl-homocysteine + H+ | cytosol | 2.1.1.-, 2.1.1.222 | bmar:HF888_06460 | -
R08781 | 2-Polyprenyl-3-methyl-5-hydroxy-6-methoxy-1,4-benzoquinone + S-Adenosyl-L-methionine <=> Q + S-Adenosyl-homocysteine | cytosol | 2.1.1.114, 2.1.1.64 | bmar:HF888_06460 | -
Nadh:Menaquinone Oxidoreductase | NADH + H+ + mql7 <=> NAD + Menaquinol | cytosol | 1.6.5.2 | nfl:COO91_09406 | -
rxn03397_c | 2-Octaprenyl-6-methoxy-1,4-benzoquinone + S-Adenosyl-L-methionine => 2-Octaprenyl-3-methyl-6-methoxy-1,4-benzoquinone + S-Adenosyl-homocysteine + H+ | cytosol | 2.1.1.201 | smue:SMTETUND_229 or hpys:HPSA20_1547 | -
rxn04674 | Demethylphylloquinone + S-Adenosyl-L-methionine => Vitamin K1 + S-Adenosyl-homocysteine + H+ | cytosol | 2.1.1.163 | smue:SMTETUND_229 or hpys:HPSA20_1547 | -
4-Hydroxybenzoyl-CoA hydrolase | 4-Hydroxybenzoyl-CoA + H2O => CoA + H+ + 4-Hydroxybenzoate | cytosol | 3.1.2.23 | ebh:BSEPE_1076 | -
All-Trans-Octaprenyl-Diphosphate:4-Hydroxybenzoate 3-Octaprenyltransferase | 4-Hydroxybenzoate + Farnesylfarnesylgeraniol => PPi + 3-Octaprenyl-4-hydroxybenzoate + H+ | cytosol | 2.5.1.-, 2.5.1.39 | hpys:HPSA20_1660 | -
Polyisopentenylpyrolinate:4-hydroxybenzoate nonaprenyltransferase | Polyprenyl diphosphate + 4-Hydroxybenzoate <=> 4-Hydroxy-3-polyprenylbenzoate + PPi + H+ | cytosol | 2.5.1.-, 2.5.1.39 | hpys:HPSA20_1660 | -
4-hydroxy-3-polyprenylbenzoate carboxy-lyase | 2-Polyprenylphenol + CO2 <=> H+ + 4-Hydroxy-3-polyprenylbenzoate | cytosol | 4.1.1.- | hpys:HPSA20_1540 or hpys:HPSA20_1089 | -
chorismate pyruvate-lyase (4-hydroxybenzoate-forming) | Pyruvate + 4-Hydroxybenzoate => Chorismate | cytosol | 4.1.3.40 | - | -
Tyrosine Transaminase | L-Tyrosine + 2-Oxoglutarate <=> p-hydroxyphenylpyruvate + L-Glutamate | cytosol | 2.6.1.1, 2.6.1.5, 2.6.1.57 | hes:HPSA_03195 or hpys:HPSA20_0701 | -
RXN-2562 | delta-Tocopherol + S-Adenosyl-L-methionine => beta-Tocopherol + S-Adenosyl-homocysteine + H+ | cytosol | 2.1.1.95 | mpro:BJP34_07905 | -
S-adenosyl-L-methionine:gamma-tocopherol 5-O-methyltransferase | gamma-Tocopherol + S-Adenosyl-L-methionine => Vitamin E + S-Adenosyl-homocysteine + H+ | cytosol | 2.1.1.95 | mpro:BJP34_07905 | -